Pyrimidine metabolism in Lacticaseibacillus casei
Subsystem of Lactobacillus casei strain W16 (Tjmoutinho/Lactobacillus), a genome-scale metabolic model of Lacticaseibacillus casei. It holds 45 reactions and 37 genes.
The model file names no subsystems; reactions are grouped by the subsystem or pathway that their identifiers have in BiGG, VMH, KEGG or MetaCyc, so a group may be only a fragment of its pathway.

1. ATP:CMP phosphotransferase (rxn00364_c), EC 2.7.4.14, 2.7.4.25
   ATP + CMP + H+ <-> ADP + CDP  (cytosol)
   Genes: 1582__SBML_DOTUSBML_DOT__peg_._403

2. 2'-Deoxycytidine diphosphate:oxidized-thioredoxin 2'-oxidoreductase (rxn06076_c), EC 1.17.4.1
   CDP + trdrd -> H2O + dCDP + trdox  (cytosol)
   Genes: 1582__SBML_DOTUSBML_DOT__peg_._519 and 1582__SBML_DOTUSBML_DOT__peg_._520 and 1582__SBML_DOTUSBML_DOT__peg_._833

3. ATP:dCDP phosphotransferase (rxn01673_c), EC 2.7.4.6
   ATP + dCDP <-> ADP + dCTP  (cytosol)
   Genes: 1582__SBML_DOTUSBML_DOT__peg_._824

4. dCTP aminohydrolase (dUMP-forming) (rxn05059_c), EC 3.5.4.30
   2 H2O + dCTP <-> PPi + NH3 + H+ + dUMP  (cytosol)
   Genes: 1582__SBML_DOTUSBML_DOT__peg_._476

5. ATP:deoxyuridine 5'-phosphotransferase (rxn01518_c), EC 2.7.1.21
   ATP + Deoxyuridine <-> ADP + H+ + dUMP  (cytosol)
   Genes: 1582__SBML_DOTUSBML_DOT__peg_._2019

6. ATP:dUMP phosphotransferase (rxn01517_c), EC 2.7.4.4, 2.7.4.9
   ATP + H+ + dUMP <-> ADP + dUDP  (cytosol)
   Genes: 1582__SBML_DOTUSBML_DOT__peg_._133

7. ATP:dUDP phosphotransferase (rxn01678_c), EC 2.7.4.6
   ATP + dUDP <-> ADP + dUTP  (cytosol)
   Genes: 1582__SBML_DOTUSBML_DOT__peg_._824

8. dUTP nucleotidohydrolase (rxn01519_c), EC 3.6.1.19, 3.6.1.23
   H2O + dUTP -> PPi + 2 H+ + dUMP  (cytosol)
   Genes: 1582__SBML_DOTUSBML_DOT__peg_._2783 or 1582__SBML_DOTUSBML_DOT__peg_._572

9. 5,10-Methylenetetrahydrofolate:dUMP C-methyltransferase (rxn01520_c), EC 2.1.1.45
   5-10-Methylenetetrahydrofolate + dUMP -> dTMP + Dihydrofolate  (cytosol)
   Genes: 1582__SBML_DOTUSBML_DOT__peg_._412

10. ATP:thymidine 5'-phosphotransferase (rxn01143_c), EC 2.7.1.21
   ATP + Thymidine <-> ADP + H+ + dTMP  (cytosol)
   Genes: 1582__SBML_DOTUSBML_DOT__peg_._2019

11. ATP:dTMP phosphotransferase (rxn01513_c), EC 2.7.4.12, 2.7.4.13, 2.7.4.9
   ATP + H+ + dTMP <-> ADP + dTDP  (cytosol)
   Genes: 1582__SBML_DOTUSBML_DOT__peg_._1247

12. ATP:dTDP phosphotransferase (rxn01512_c), EC 2.7.4.6
   ATP + dTDP <-> ADP + TTP  (cytosol)
   Genes: 1582__SBML_DOTUSBML_DOT__peg_._824

13. ATP:dCMP phosphotransferase (rxn01219_c), EC 2.7.4.14, 2.7.4.25
   ATP + H+ + dCMP <-> ADP + dCDP  (cytosol)
   Genes: 1582__SBML_DOTUSBML_DOT__peg_._403

14. NADPH:oxidized-thioredoxin oxidoreductase (rxn05289_c), EC 1.6.4.5, 1.8.1.9
   NADPH + H+ + trdox <-> NADP + trdrd  (cytosol)
   Genes: 1582__SBML_DOTUSBML_DOT__peg_._616 or 1582__SBML_DOTUSBML_DOT__peg_._903

15. 2'-Deoxyuridine 5'-triphosphate:oxydized-thioredoxin 2'-oxidoreductase (rxn05235_c), EC 1.17.4.2
   CTP + trdrd -> H2O + dCTP + trdox  (cytosol)
   Genes: 1582__SBML_DOTUSBML_DOT__peg_._322

16. 2'-Deoxyuridine 5'-triphosphate:oxydized-thioredoxin 2'-oxidoreductase (rxn05236_c), EC 1.17.4.2
   UTP + trdrd -> H2O + dUTP + trdox  (cytosol)
   Genes: 1582__SBML_DOTUSBML_DOT__peg_._322

17. 2'-Deoxyuridine 5'-diphosphate:oxidized-thioredoxin 2'-oxidoreductase (rxn06075_c), EC 1.17.4.1
   UDP + trdrd -> H2O + dUDP + trdox  (cytosol)
   Genes: 1582__SBML_DOTUSBML_DOT__peg_._519 and 1582__SBML_DOTUSBML_DOT__peg_._520 and 1582__SBML_DOTUSBML_DOT__peg_._833

18. ATP:CDP phosphotransferase (rxn00409_c), EC 2.7.4.6
   ATP + CDP <-> ADP + CTP  (cytosol)
   Genes: 1582__SBML_DOTUSBML_DOT__peg_._824

19. UTP:ammonia ligase(ADP-forming) (rxn00410_c), EC 6.3.4.2
   ATP + NH3 + UTP <-> ADP + Phosphate + CTP + 2 H+  (cytosol)
   Genes: 1582__SBML_DOTUSBML_DOT__peg_._2344 or 1582__SBML_DOTUSBML_DOT__peg_._1092

20. dCMP aminohydrolase (rxn01217_c), EC 3.5.4.12
   H2O + H+ + dCMP -> NH3 + dUMP  (cytosol)
   Genes: 1582__SBML_DOTUSBML_DOT__peg_._506

21. (S)-Dihydroorotate amidohydrolase (rxn01465_c), EC 3.5.2.3
   H2O + S-Dihydroorotate <-> H+ + N-Carbamoyl-L-aspartate  (cytosol)
   Genes: 1582__SBML_DOTUSBML_DOT__peg_._535

22. ITP:cytidine 5'-phosphotransferase (rxn00707_c), EC 2.7.1.48
   ITP + Cytidine <-> CMP + H+ + IDP  (cytosol)
   Genes: 1582__SBML_DOTUSBML_DOT__peg_._403

23. ITP:uridine 5'-phosphotransferase (rxn00715_c), EC 2.7.1.48
   ITP + Uridine <-> H+ + IDP + UMP  (cytosol)
   Genes: 1582__SBML_DOTUSBML_DOT__peg_._93

24. GTP:uridine 5'-phosphotransferase (rxn00713_c), EC 2.7.1.48
   GTP + Uridine <-> GDP + H+ + UMP  (cytosol)
   Genes: 1582__SBML_DOTUSBML_DOT__peg_._93

25. ATP:UMP phosphotransferase (rxn00119_c), EC 2.7.4.14, 2.7.4.22, 2.7.4.4
   ATP + H+ + UMP <-> ADP + UDP  (cytosol)
   Genes: 1582__SBML_DOTUSBML_DOT__peg_._1161 or 1582__SBML_DOTUSBML_DOT__peg_._133

26. ATP:uridine 5'-phosphotransferase (rxn00709_c), EC 2.7.1.48
   ATP + Uridine <-> ADP + H+ + UMP  (cytosol)
   Genes: 1582__SBML_DOTUSBML_DOT__peg_._93

27. GTP:cytidine 5'-phosphotransferase (rxn00369_c), EC 2.7.1.-, 2.7.1.48
   GTP + Cytidine <-> GDP + CMP + H+  (cytosol)
   Genes: 1582__SBML_DOTUSBML_DOT__peg_._93

28. 2',3'-Cyclic CMP 3'-nucleotidohydrolase (rxn02762_c), EC 3.1.4.16
   H2O + 2',3'-Cyclic CMP -> H+ + 3'-CMP  (cytosol)
   Genes: 1582__SBML_DOTUSBML_DOT__peg_._385

29. 2',3'-Cyclic UMP 3'-nucleotidohydrolase (rxn02522_c), EC 3.1.4.16
   H2O + 2',3'-Cyclic UMP -> H+ + 3'-UMP  (cytosol)
   Genes: 1582__SBML_DOTUSBML_DOT__peg_._385

30. hydrogen-carbonate:L-glutamine amido-ligase (ADP-forming, carbamate-phosphorylating) (rxn00414_c), EC 6.3.5.5
   H2O + 2 ATP + L-Glutamine + H2CO3 -> 2 ADP + Phosphate + L-Glutamate + 2 H+ + Carbamoylphosphate  (cytosol)
   Genes: 1582__SBML_DOTUSBML_DOT__peg_._536 and 1582__SBML_DOTUSBML_DOT__peg_._537

31. Carbamoyl-phosphate:L-aspartate carbamoyltransferase (rxn01018_c), EC 2.1.3.2
   L-Aspartate + Carbamoylphosphate -> Phosphate + H+ + N-Carbamoyl-L-aspartate  (cytosol)
   Genes: 1582__SBML_DOTUSBML_DOT__peg_._534

32. ATP:cytidine 5'-phosphotransferase (rxn00365_c), EC 2.7.1.-, 2.7.1.213, 2.7.1.48
   ATP + Cytidine <-> ADP + CMP + H+  (cytosol)
   Genes: 1582__SBML_DOTUSBML_DOT__peg_._93

33. Deoxycytidine aminohydrolase (rxn01800_c), EC 3.5.4.14, 3.5.4.5
   H2O + H+ + Deoxycytidine -> NH3 + Deoxyuridine  (cytosol)
   Genes: 1582__SBML_DOTUSBML_DOT__peg_._476 or 1582__SBML_DOTUSBML_DOT__peg_._123

34. deoxyuridine:orthophosphate 2-deoxy-D-ribosyltransferase (rxn01799_c), EC 2.4.2.1, 2.4.2.23, 2.4.2.3
   Phosphate + Deoxyuridine <-> Uracil + deoxyribose-1-phosphate  (cytosol)
   Genes: 1582__SBML_DOTUSBML_DOT__peg_._1989 or 1582__SBML_DOTUSBML_DOT__peg_._2569

35. uracil hydro-lyase (adding D-ribose 5-phosphate;pseudouridine-5'-phosphate-forming) (rxn00776_c), EC 3.2.-.-, 4.2.1.70
   Uracil + ribose-5-phosphate -> H2O + Pseudouridine 5'-phosphate  (cytosol)
   Genes: 1582__SBML_DOTUSBML_DOT__peg_._397 and 1582__SBML_DOTUSBML_DOT__peg_._531 and 1582__SBML_DOTUSBML_DOT__peg_._553

36. UMP:diphosphate phospho-alpha-D-ribosyltransferase (rxn00711_c), EC 2.4.2.9
   Uracil + PRPP -> PPi + H+ + UMP  (cytosol)
   Genes: 1582__SBML_DOTUSBML_DOT__peg_._2024 and 1582__SBML_DOTUSBML_DOT__peg_._532

37. Uridine:phosphate alpha-D-ribosyltransferase (rxn01366_c), EC 2.4.2.2, 2.4.2.3
   Phosphate + Uridine <-> Uracil + Ribose 1-phosphate  (cytosol)
   Genes: 1582__SBML_DOTUSBML_DOT__peg_._2569

38. Cytidine:orthophosphate alpha-D-ribosyltransferase (rxn01648_c), EC 2.4.2.2
   Phosphate + Cytidine <-> Cytosine + Ribose 1-phosphate  (cytosol)
   Genes: 1582__SBML_DOTUSBML_DOT__peg_._2569

39. (S)-dihydroorotate:fumarate oxidoreductase (rxn01360_c), EC 1.3.3.1, 1.3.98.1
   O2 + S-Dihydroorotate -> H2O2 + Orotate  (cytosol)
   Genes: 1582__SBML_DOTUSBML_DOT__peg_._27

40. Orotidine-5'-phosphate:diphosphate phospho-alpha-D-ribosyl-transferase (rxn01362_c), EC 2.4.2.10
   PRPP + Orotate -> PPi + H+ + Orotidylic acid  (cytosol)
   Genes: 1582__SBML_DOTUSBML_DOT__peg_._540 or 1582__SBML_DOTUSBML_DOT__peg_._9

41. orotidine-5'-phosphate carboxy-lyase (UMP-forming) (rxn00710_c), EC 4.1.1.23
   H+ + Orotidylic acid -> CO2 + UMP  (cytosol)
   Genes: 1582__SBML_DOTUSBML_DOT__peg_._539

42. Cytidine aminohydrolase (rxn01368_c), EC 3.5.4.5
   H2O + H+ + Cytidine -> NH3 + Uridine  (cytosol)
   Genes: 1582__SBML_DOTUSBML_DOT__peg_._476 or 1582__SBML_DOTUSBML_DOT__peg_._123

43. ATP:UDP phosphotransferase (rxn00117_c), EC 2.7.4.6
   ATP + UDP <-> ADP + UTP  (cytosol)
   Genes: 1582__SBML_DOTUSBML_DOT__peg_._824

44. UTP:L-glutamine amido-ligase (ADP-forming) (rxn00412_c), EC 6.3.4.2
   H2O + ATP + L-Glutamine + UTP -> ADP + Phosphate + L-Glutamate + CTP + 2 H+  (cytosol)
   Genes: 1582__SBML_DOTUSBML_DOT__peg_._2344 or 1582__SBML_DOTUSBML_DOT__peg_._1092

45. UTP:cytidine 5'-phosphotransferase (rxn00368_c), EC 2.7.1.48
   UTP + Cytidine <-> UDP + CMP + H+  (cytosol)
   Genes: 1582__SBML_DOTUSBML_DOT__peg_._93